Path2Models BMID000000141269: D-Glutamine and D-glutamate metabolism
Organism: Polymorphum gilvum (strain LMG 25793 / CGMCC 1.9160 / SL003B-26A1)
6 reactions and 26 genes.
The model assigns no subsystems; reactions are grouped by the KEGG pathway of their KEGG reaction, so a group may be only a fragment of its pathway. Arrows are two-way because the pipeline did not curate directions.

1. UDP-N-acetylmuramoyl-L-alanine:D-glutamate ligase(ADP-forming) (MNXR5205_i), EC 6.3.2.9
   H(+) + ADP + phosphate + UDP-N-acetylmuramoyl-L-alanyl-D-glutamate(4-) <-> UDP-N-acetylmuramoyl-L-alaninate(3-) + ATP + D-glutamate  (intracellular)
   Genes: SL003B_1345 or MetaCyc_GJ0L_1365_MONOMER
   KEGG R02783

2. glutamate racemase (MNXR31606_i), EC 5.1.1.3
   L-glutamate <-> D-glutamate  (intracellular)
   Genes: SL003B_1569 or MetaCyc_GJ0L_1590_MONOMER
   KEGG R00260

3. UDP-N-acetylmuramate:L-alanine ligase (ADP-forming) (MNXR55986_i), EC 6.3.2.8
   H(+) + UDP-N-acetylmuramoyl-L-alaninate(3-) + ADP + phosphate <-> ATP + L-alanine zwitterion + UDP-N-acetyl-alpha-D-muramate  (intracellular)
   Genes: SL003B_1348 or MetaCyc_GJ0L_1368_MONOMER
   KEGG R03193

4. L-Glutamine amidohydrolase (MNXR32746_i), EC 1.4.1.13, 1.4.7.1, 3.5.1.2, 3.5.1.38, 4.3.3.6, 6.3.5.4, 6.3.5.5
   H2O + L-glutamine zwitterion <-> NH4(+) + L-glutamate  (intracellular)
   Genes: SL003B_2058 or SL003B_3523 or SL003B_3525 or SL003B_3558 or MetaCyc_GJ0L_189_MONOMER or MetaCyc_GJ0L_863_MONOMER or MetaCyc_GJ0L_864_MONOMER or MetaCyc_GJ0L_1278_MONOMER or MetaCyc_GJ0L_1282_MONOMER or MetaCyc_GJ0L_2678_MONOMER or MetaCyc_GJ0L_2976_MONOMER
   KEGG R00256

5. L-glutamate:NAD+ oxidoreductase (deaminating) (MNXR32818_i), EC 1.4.1.2, 1.4.1.3, 1.4.1.4
   H2O + NAD(+) + L-glutamate <-> H(+) + NADH(2-) + NH4(+) + 2-oxoglutarate  (intracellular)
   Genes: SL003B_0150 or SL003B_1085 or SL003B_2272 or SL003B_0744 or SL003B_0847 or SL003B_0848 or SL003B_1249
   KEGG R00243

6. L-Glutamate:NADP+ oxidoreductase (deaminating) (MNXR33333_i), EC 1.4.1.13, 1.4.1.2, 1.4.1.3, 1.4.1.4
   H2O + NADP(+) + L-glutamate <-> H(+) + NH4(+) + 2-oxoglutarate + NADPH  (intracellular)
   Genes: SL003B_1085 or SL003B_2272 or SL003B_0150 or SL003B_0744 or SL003B_0847 or SL003B_0848 or SL003B_1249 or MetaCyc_GJ0L_1103_MONOMER or MetaCyc_GJ0L_2308_MONOMER or MetaCyc_GJ0L_863_MONOMER or MetaCyc_GJ0L_864_MONOMER or MetaCyc_GJ0L_2976_MONOMER
   KEGG R00248

Genes: SL003B_0150, SL003B_1085, SL003B_2272, SL003B_0744, SL003B_0847, SL003B_0848, SL003B_1249, MetaCyc_GJ0L_1103_MONOMER, MetaCyc_GJ0L_2308_MONOMER, MetaCyc_GJ0L_863_MONOMER, MetaCyc_GJ0L_864_MONOMER, MetaCyc_GJ0L_2976_MONOMER, SL003B_1348, MetaCyc_GJ0L_1368_MONOMER, SL003B_1345, MetaCyc_GJ0L_1365_MONOMER, SL003B_1569, MetaCyc_GJ0L_1590_MONOMER, SL003B_2058, SL003B_3523, SL003B_3525, SL003B_3558, MetaCyc_GJ0L_189_MONOMER, MetaCyc_GJ0L_1278_MONOMER, MetaCyc_GJ0L_1282_MONOMER, MetaCyc_GJ0L_2678_MONOMER